AGORA2 Staphylococcus aureus M1257: Glycine, serine, alanine, and threonine metabolism
Organism: Staphylococcus aureus M1257
22 reactions and 23 genes.

1. aspartate kinase, irreversible
   L-aspartate + ATP => 4-Phospho-L-aspartate + ADP  (cytosol)
   Genes: 1158482.3.1219.peg or 1158482.3.1283.peg

2. aspartate-semialdehyde dehydrogenase, EC 1.2.1.11
   L-Aspartate 4-semialdehyde + NADP+ + phosphate <=> 4-Phospho-L-aspartate + H+ + NADPH  (cytosol)
   Genes: 1158482.3.1284_2.peg

3. choline dehydrogenase, EC 1.1.1.-, 1.1.1.1
   Choline + NAD+ => betaine aldehyde + H+ + NADH  (cytosol)
   Genes: U7I_RS16500

4. betaine-aldehyde dehydrogenase, EC 1.2.1.8
   betaine aldehyde + H2O + NAD+ => glycine betaine + 2 H+ + NADH  (cytosol)
   Genes: U7I_RS16505

5. betaine-aldehyde dehydrogenase, EC 1.2.1.8
   betaine aldehyde + H2O + NADP+ => glycine betaine + 2 H+ + NADPH  (cytosol)
   Genes: U7I_RS16505

6. glycerate dehydrogenase, EC 1.1.1.29
   H+ + 3-hydroxypyruvate + NADH <=> D-glycerate + NAD+  (cytosol)
   Genes: U7I_RS08150 or U7I_RS15005

7. Glycerate dehydrogenase (NADP), EC 1.1.1.79, 1.1.1.81
   H+ + 3-hydroxypyruvate + NADPH <=> D-glycerate + NADP+  (cytosol)
   Genes: U7I_RS15005 or U7I_RS08150

8. homoserine dehydrogenase (NADH), EC 1.1.1.3
   L-homoserine + NAD+ <=> L-Aspartate 4-semialdehyde + H+ + NADH  (cytosol)
   Genes: 1158482.3.1220.peg

9. homoserine dehydrogenase (NADPH), EC 1.1.1.3
   L-homoserine + NADP+ <=> L-Aspartate 4-semialdehyde + H+ + NADPH  (cytosol)
   Genes: 1158482.3.1220.peg

10. homoserine kinase, EC 2.7.1.39
   ATP + L-homoserine => ADP + H+ + O-phosphonato-L-homoserine(2-)  (cytosol)
   Genes: 1158482.3.1222_6.peg

11. Threonine Synthase, EC 4.2.3.1
   H2O + O-phosphonato-L-homoserine(2-) => phosphate + L-threonine  (cytosol)
   Genes: 1158482.3.1221.peg

12. Threonine aldolase
   L-threonine => Acetaldehyde + Glycine  (cytosol)
   Genes: 1158482.3.1208.peg

13. glycine-cleavage complex, EC 1.4.4.2
   Glycine + H+ + Lipoylprotein => S-Aminomethyldihydrolipoylprotein + CO2  (cytosol)
   Genes: U7I_RS11125 or U7I_RS11130

14. glycine cleavage complex, EC 2.1.2.10
   S-Aminomethyldihydrolipoylprotein + 5,6,7,8-Tetrahydrofolate => Dihydrolipolprotein + 5,10-Methylenetetrahydrofolate + Ammonium  (cytosol)
   Genes: U7I_RS07665 and U7I_RS11135

15. glycine-cleavage complex, EC 1.8.1.4
   Dihydrolipolprotein + NAD+ => H+ + Lipoylprotein + NADH  (cytosol)
   Genes: (U7I_RS07665 and unknown gene) or (U7I_RS11125 and U7I_RS07665 and U7I_RS11130)

16. Glycine Hydroxymethyltransferase, Reversible, EC 2.1.2.1
   L-serine + 5,6,7,8-Tetrahydrofolate <=> Glycine + H2O + 5,10-Methylenetetrahydrofolate  (cytosol)
   Genes: 1158482.3.1984.peg

17. glycine C-acetyltransferase irreversible
   Acetyl-CoA + Glycine => L-2-amino-3-oxobutanoic acid + CoA  (cytosol)
   Genes: 1158482.3.470_4.peg

18. L-threonine dehydrogenase, EC 1.1.1.103
   NAD+ + L-threonine => L-2-amino-3-oxobutanoic acid + H+ + NADH  (cytosol)
   Genes: 1158482.3.473.peg

19. L-Threonine Deaminase, EC 4.3.1.19
   L-threonine => 2-Oxobutanoate + Ammonium  (cytosol)
   Genes: 1158482.3.1326_2.peg or 1158482.3.1932_3.peg

20. 3-Phospho-D-glycerateNAD+ 2-oxidoreductase, EC 1.1.1.95
   3-Phospho-D-glycerate + NAD+ <=> 3-phosphonatooxypyruvate(3-) + H+ + NADH  (cytosol)
   Genes: U7I_RS12070

21. Phosphoserine Transaminase, EC 2.6.1.52
   3-phosphonatooxypyruvate(3-) + L-glutamate => 2-Oxoglutarate + O-Phospho-L-serine  (cytosol)
   Genes: 1158482.3.1614_3.peg

22. Phosphoserine Phosphatase (L-Serine), EC 3.1.3.3
   H2O + O-Phospho-L-serine => phosphate + L-serine  (cytosol)
   Genes: 1158482.3.1616_4.peg

Genes: 1158482.3.1284_2.peg, 1158482.3.1219.peg, 1158482.3.1283.peg, U7I_RS16505, U7I_RS16500, U7I_RS11125, U7I_RS11130, U7I_RS07665, U7I_RS11135, 1158482.3.1984.peg, 1158482.3.470_4.peg, U7I_RS08150, U7I_RS15005, 1158482.3.1220.peg, 1158482.3.1222_6.peg, U7I_RS12070, 1158482.3.1614_3.peg, 1158482.3.1616_4.peg, 1158482.3.1208.peg, 1158482.3.473.peg, 1158482.3.1326_2.peg, 1158482.3.1932_3.peg, 1158482.3.1221.peg